A KEGG organism pathway
Organism: Mycolicibacterium smegmatis INHR1 (Prokaryotes > Bacteria > Actinomycetota > Mycolicibacterium)
The steps and any description are KEGG's general ones. This genome's genes are matched to them by orthology.

Reaction sequence 1:
(1) beta-D-Glucose 6-phosphate => D-Glucono-1,5-lactone 6-phosphate. beta-D-Glucose 6-phosphate + NADP+ <=> D-Glucono-1,5-lactone 6-phosphate + NADPH + H+ (R02736, EC 1.1.1.363, 1.1.1.49). Catalysed by glucose-6-phosphate 1-dehydrogenase: LI99_01575, LI99_15430. Alternatively: beta-D-Glucose 6-phosphate + NAD+ <=> D-Glucono-1,5-lactone 6-phosphate + NADH + H+ (R10907, EC 1.1.1.363). Catalysed by glucose-6-phosphate 1-dehydrogenase: LI99_01575, LI99_15430.
(2) D-Glucono-1,5-lactone 6-phosphate => 6-Phospho-D-gluconate. D-Glucono-1,5-lactone 6-phosphate + H2O <=> 6-Phospho-D-gluconate (R02035, EC 3.1.1.31). Catalysed by 6-phosphogluconolactonase: LI99_15420.
(3) 6-Phospho-D-gluconate => D-Ribulose 5-phosphate. 6-Phospho-D-gluconate + NADP+ <=> D-Ribulose 5-phosphate + CO2 + NADPH + H+ (R01528, EC 1.1.1.44). Catalysed by 6-phosphogluconate dehydrogenase: LI99_00010, LI99_18065. Alternatively: 6-Phospho-D-gluconate + NAD+ <=> D-Ribulose 5-phosphate + CO2 + NADH + H+ (R10221, EC 1.1.1.343). Catalysed by 6-phosphogluconate dehydrogenase: LI99_00010, LI99_18065.
(4) D-Ribulose 5-phosphate <=> D-Xylulose 5-phosphate (R01529, EC 5.1.3.1). Catalysed by ribulose-phosphate 3-epimerase: LI99_15260.
(5) From the product of step 3: D-Ribulose 5-phosphate <=> D-Ribose 5-phosphate. D-Ribose 5-phosphate <=> D-Ribulose 5-phosphate (R01056, EC 5.3.1.6). Catalysed by ribose 5-phosphate isomerase B: LI99_16270, LI99_23165, LI99_33540.
(6) D-Ribose 5-phosphate + D-Xylulose 5-phosphate <=> Sedoheptulose 7-phosphate + D-Glyceraldehyde 3-phosphate. Sedoheptulose 7-phosphate + D-Glyceraldehyde 3-phosphate <=> D-Ribose 5-phosphate + D-Xylulose 5-phosphate (R01641, EC 2.2.1.1). Catalysed by transketolase: LI99_10780, LI99_10785, LI99_15440, LI99_21965.
(7) Sedoheptulose 7-phosphate + D-Glyceraldehyde 3-phosphate <=> D-Erythrose 4-phosphate + D-Fructose 6-phosphate (R08575, EC 2.2.1.2). Catalysed by transaldolase: LI99_15435, LI99_21860.
(8) D-Erythrose 4-phosphate + D-Xylulose 5-phosphate <=> D-Fructose 6-phosphate + D-Glyceraldehyde 3-phosphate. D-Fructose 6-phosphate + D-Glyceraldehyde 3-phosphate <=> D-Erythrose 4-phosphate + D-Xylulose 5-phosphate (R01067, EC 2.2.1.1). Catalysed by transketolase: LI99_10780, LI99_10785, LI99_15440, LI99_21965.
(9) D-Fructose 6-phosphate <=> alpha-D-Glucose 6-phosphate. alpha-D-Glucose 6-phosphate <=> D-Fructose 6-phosphate (R13199, EC 5.3.1.9). Catalysed by glucose-6-phosphate isomerase: LI99_27390.
(10) alpha-D-Glucose 6-phosphate <=> beta-D-Glucose 6-phosphate (R02739, EC 5.3.1.9). Catalysed by glucose-6-phosphate isomerase: LI99_27390.

Reaction sequence 2:
(1) beta-D-Glucose 6-phosphate => D-Glucono-1,5-lactone 6-phosphate. Reaction R02736 (LI99_01575, LI99_15430), as in step 1 of reaction sequence 1.
(2) D-Glucono-1,5-lactone 6-phosphate => 6-Phospho-D-gluconate. Reaction R02035 (LI99_15420), as in step 2 of reaction sequence 1.
(3) 6-Phospho-D-gluconate => 2-Dehydro-3-deoxy-6-phospho-D-gluconate. 6-Phospho-D-gluconate <=> 2-Dehydro-3-deoxy-6-phospho-D-gluconate + H2O (R02036, EC 4.2.1.12). Catalysed by phosphogluconate dehydratase: LI99_01570.
(4) 2-Dehydro-3-deoxy-6-phospho-D-gluconate <=> D-Glyceraldehyde 3-phosphate + Pyruvate (R05605, EC 4.1.2.14). Catalysed by 2-dehydro-3-deoxyphosphogluconate aldolase / (4S)-4-hydroxy-2-oxoglutarate aldolase: LI99_01565, LI99_18825.

Reaction sequence 3 (genes listed for only part of it):
(1) D-Ribulose 5-phosphate + Formaldehyde <=> D-arabino-Hex-3-ulose 6-phosphate. Reaction R05338. No gene is listed for this step.
(2) D-arabino-Hex-3-ulose 6-phosphate <=> D-Fructose 6-phosphate. Reaction R05339. No gene is listed for this step.
(3) D-Fructose 6-phosphate => D-Fructose 1,6-bisphosphate. ATP + D-Fructose 6-phosphate <=> ADP + D-Fructose 1,6-bisphosphate (R00756, EC 2.7.1.11). Catalysed by ATP-dependent phosphofructokinase / diphosphate-dependent phosphofructokinase: LI99_11765.
(4) D-Fructose 1,6-bisphosphate <=> D-Glyceraldehyde 3-phosphate. D-Fructose 1,6-bisphosphate <=> Glycerone phosphate + D-Glyceraldehyde 3-phosphate (R01068, EC 4.1.2.13). Catalysed by fructose-bisphosphate aldolase, class I: LI99_17455; fructose-bisphosphate aldolase, class II: LI99_03735, LI99_06855.

Further reactions:
  D-Ribose 5-phosphate <=> 5-Phospho-alpha-D-ribose 1-diphosphate. ATP + D-Ribose 5-phosphate <=> AMP + 5-Phospho-alpha-D-ribose 1-diphosphate (R01049, EC 2.7.6.1). Catalysed by ribose-phosphate pyrophosphokinase: LI99_26825.
  2-Dehydro-3-deoxy-D-gluconate => 2-Dehydro-3-deoxy-6-phospho-D-gluconate. ATP + 2-Dehydro-3-deoxy-D-gluconate <=> ADP + 2-Dehydro-3-deoxy-6-phospho-D-gluconate (R01541, EC 2.7.1.45). Catalysed by 2-dehydro-3-deoxygluconokinase: LI99_14475, LI99_18810.
  D-Xylulose 5-phosphate => D-Glyceraldehyde 3-phosphate. D-Xylulose 5-phosphate + Orthophosphate <=> Acetyl phosphate + D-Glyceraldehyde 3-phosphate + H2O (R01621, EC 4.1.2.9). Catalysed by xylulose-5-phosphate/fructose-6-phosphate phosphoketolase: LI99_17960.
  D-Fructose 6-phosphate <=> D-Fructose 1,6-bisphosphate. Diphosphate + D-Fructose 6-phosphate <=> Orthophosphate + D-Fructose 1,6-bisphosphate (R00764, EC 2.7.1.90). Catalysed by ATP-dependent phosphofructokinase / diphosphate-dependent phosphofructokinase: LI99_11765.
  D-Fructose 1,6-bisphosphate => D-Fructose 6-phosphate. D-Fructose 1,6-bisphosphate + H2O <=> D-Fructose 6-phosphate + Orthophosphate (R00762, EC 3.1.3.11). Catalysed by fructose-1,6-bisphosphatase II: LI99_25915.
  alpha-D-Glucose 6-phosphate <=> beta-D-Fructose 6-phosphate (R02740, EC 5.3.1.9). Catalysed by glucose-6-phosphate isomerase: LI99_27390.
  D-Gluconic acid => 6-Phospho-D-gluconate. ATP + D-Gluconic acid <=> ADP + 6-Phospho-D-gluconate (R01737, EC 2.7.1.12). Catalysed by gluconokinase: LI99_02245.
  D-Glucono-1,5-lactone => D-Gluconic acid. D-Glucono-1,5-lactone + H2O <=> D-Gluconic acid (R01519, EC 3.1.1.17). Catalysed by gluconolactonase: LI99_06345.
  D-Ribose <=> D-Ribose 5-phosphate. ATP + D-Ribose <=> ADP + D-Ribose 5-phosphate (R01051, EC 2.7.1.15). Catalysed by ribokinase: LI99_22695.
  alpha-D-Ribose 1-phosphate <=> D-Ribose 5-phosphate (R01057, EC 5.4.2.2). Catalysed by phosphoglucomutase: LI99_10640.
  2-Deoxy-D-ribose 5-phosphate <=> D-Glyceraldehyde 3-phosphate. 2-Deoxy-D-ribose 5-phosphate <=> D-Glyceraldehyde 3-phosphate + Acetaldehyde (R01066, EC 4.1.2.4). Catalysed by deoxyribose-phosphate aldolase: LI99_04580, LI99_15375.
  Deoxyribose <=> 2-Deoxy-D-ribose 5-phosphate. 2-Deoxy-D-ribose 5-phosphate + ADP <=> Deoxyribose + ATP (R02750, EC 2.7.1.15). Catalysed by ribokinase: LI99_22695.

The pathway described above: Pentose phosphate pathway - Mycolicibacterium smegmatis INHR1
KEGG pathway msn00030
Class: Metabolism > Carbohydrate metabolism

Modules complete in this genome:
  Pentose phosphate pathway (Pentose phosphate cycle) (M00004)
  PRPP biosynthesis, ribose-5P => PRPP (M00005)
  Pentose phosphate pathway, oxidative phase, glucose-6P => ribulose-5P (M00006)
  Pentose phosphate pathway, non-oxidative phase, fructose-6P => ribose-5P (M00007)
  Entner-Doudoroff pathway, glucose-6P => glyceraldehyde-3P + pyruvate (M00008)
